test_model (AzizBenA/iABA974_SoF1_GEM): Central Metabolism
Organism: an organism or community that the file does not name
6 reactions and 6 genes.
The model file names no subsystems; reactions are grouped by the subsystem or pathway that their identifiers have in BiGG, VMH, KEGG or MetaCyc, so a group may be only a fragment of its pathway.

1. 1,3-propanediol dehydrogenase, EC 1.1.1.202
   3-Hydroxypropanal + H+ + NADH ⇌ 1,3-Propanediol + NAD+  (cytosol)
   Genes: AAFOLC_10300

2. Isobutyryl-CoA mutase, EC 5.4.99.13
   Butanoyl-CoA ⇌ Isobutyryl-CoA  (cytosol)

3. Inositol 2-dehydrogenase, EC 1.1.1.18
   Myo-Inositol + NAD+ → 2-Inosose + H+ + NADH  (cytosol)
   Genes: AAFOLC_06480

4. 3-oxoacid CoA-transferase (Succinyl-CoA: acetoacetate), EC 2.8.3.5
   Acetoacetate + Succinyl-CoA ⇌ Acetoacetyl-CoA + Succinate  (cytosol)
   Genes: AAFOLC_03745 or AAFOLC_20945 or (AAFOLC_03745 and AAFOLC_03750)

5. Pyruvate,phosphate dikinase., EC 2.7.9.1
   ATP + Phosphate + Pyruvate → AMP + H+ + Phosphoenolpyruvate + Diphosphate  (cytosol)
   Genes: AAFOLC_20395

6. Vinylacetyl-CoA Delta-isomerase, EC 5.3.3.3
   Vinylacetyl-CoA ⇌ Crotonoyl-CoA  (cytosol)

Genes: AAFOLC_10300, AAFOLC_06480, AAFOLC_03745, AAFOLC_20945, AAFOLC_03750, AAFOLC_20395